Purine catabolism in Cutibacterium acnes HL038PA1
Subsystem of AGORA2 Cutibacterium acnes HL038PA1, a genome-scale metabolic model of Cutibacterium acnes HL038PA1, version 2.01. It holds 13 reactions and 15 genes.

reaction | equation | compartment | EC | gene rule | PMID
5aizc decarboxylase | 5-amino-1-(5-phospho-D-ribosyl)imidazole-4-carboxylate + H+ -> 5-amino-1-(5-phospho-D-ribosyl)imidazole + CO2 | cytosol | 4.1.1.21 | (HMPREF9583_RS11370 and HMPREF9583_RS11375) or HMPREF9583_RS11370 or HMPREF9583_RS11375 | -
5-Hydroxyisourate amidohydrolase | 5-Hydroxyisourate + H2O <-> 5-Hydroxy-2-oxo-4-ureido-2,5-dihydro-1H-imidazole-5-carboxylate + H+ | cytosol | - | HMPREF9583_RS04025 or WP_002520469.1 | -
Adenosine Deaminase | Adenosine + H2O + H+ -> Inosine + Ammonium | cytosol | 3.5.4.4 | HMPREF9583_RS06150 or WP_002519568.1 | -
Purine-Nucleoside Phosphorylase (Inosine) | Inosine + phosphate <-> Hypoxanthine + alpha-D-Ribose 1-phosphate | cytosol | 2.4.2.1, 2.4.2.15 | HMPREF9583_RS07005 or WP_002519602.1 | -
Purine-Nucleoside Phosphorylase (Deoxyinosine) | Deoxyinosine + phosphate <-> 2-Deoxy-D-ribose 1-phosphate + Hypoxanthine | cytosol | 2.4.2.1, 2.4.2.4 | HMPREF9583_RS07005 or WP_002519602.1 | -
Purine-Nucleoside Phosphorylase (Deoxyadenosine) | 2-deoxyadenosine + phosphate <-> 2-Deoxy-D-ribose 1-phosphate + Adenine | cytosol | 2.4.2.1 | HMPREF9583_RS07005 or WP_002519602.1 | -
Purine-Nucleoside Phosphorylase (Deoxyguanosine) | Deoxyguanosine + phosphate <-> 2-Deoxy-D-ribose 1-phosphate + Guanine | cytosol | 2.4.2.1, 2.4.2.4 | HMPREF9583_RS07005 or WP_002519602.1 | -
Guanine Deaminase | Guanine + H2O + H+ -> Ammonium + Xanthine | cytosol | 3.5.4.3 | HMPREF9583_RS06150 or WP_002519568.1 | -
Xanthine phosphoribosyltransferase, reversible | Diphosphate + Xanthosine 5-phosphate <-> 5-Phospho-alpha-D-ribose 1-diphosphate + Xanthine | cytosol | 2.4.2.22, 2.4.2.8 | HMPREF9583_RS09310 or HMPREF9583_RS05765 | -
Purine-Nucleoside Phosphorylase (Guanosine) | Guanosine + phosphate <-> Guanine + alpha-D-Ribose 1-phosphate | cytosol | 2.4.2.1, 2.4.2.15 | HMPREF9583_RS07005 or WP_002519602.1 | -
Purine nucleoside:orthophosphate ribosyltransferase | Nebularine + phosphate <-> Purine + alpha-D-Ribose 1-phosphate | cytosol | - | WP_002519602.1 | -
adenosine hydrolase | Adenosine + H2O -> Adenine + D-ribose | cytosol | 3.2.2.8 | WP_002519490.1 or HMPREF9583_RS01445 | -
5-Nucleotidase (IMP) | H2O + IMP -> Inosine + phosphate | cytosol | 3.1.3.5, 3.1.3.99 | HMPREF9583_RS01540 or HMPREF9583_RS01535 or HMPREF9583_RS01545 | -

Genes: HMPREF9583_RS11370, HMPREF9583_RS11375, HMPREF9583_RS04025, WP_002520469.1, HMPREF9583_RS06150, WP_002519568.1, WP_002519490.1, HMPREF9583_RS01445, HMPREF9583_RS01540, HMPREF9583_RS01535, HMPREF9583_RS01545, WP_002519602.1, HMPREF9583_RS07005, HMPREF9583_RS09310, HMPREF9583_RS05765